Mannan Metabolism in an organism or community that the file does not name
Subsystem of SRR9220647.asm1 (Gibbons-Lab/2021_microbiome_course_data), a genome-scale metabolic model of an organism or community that the file does not name. It holds 4 reactions and 1 gene.
The model file names no subsystems; reactions are grouped by the subsystem or pathway that their identifiers have in BiGG, VMH, KEGG or MetaCyc, so a group may be only a fragment of its pathway.

1. Hydrolysis of galactomannan (GALMAN4)
   Galactomannan(n=4 repeat units mannose, alpha-1,4 man) + 3 H2O => D-Galactose + 3 D-Mannose  (cytosol)
   Genes: k141_122_29

2. Hydrolysis of galactomannan (GALMAN6)
   Galactomannan(n=6 repeat units mannose, alpha-1,4 man) + 5 H2O => 2 D-Galactose + 4 D-Mannose  (cytosol)
   Genes: k141_122_29

3. Mannase (MANA2)
   H2O + Mannotriose (beta-1,4) => D-Mannose + Mannobiose (beta-1,4)  (cytosol)

4. Mannase (MANA1)
   H2O + Mannobiose (beta-1,4) => 2 D-Mannose  (cytosol)